glycogen degradation II in an organism or community that the file does not name
Subsystem of output_orthofinder_from_LF82 (PaulineGHG/aucomana), a genome-scale metabolic model of an organism or community that the file does not name. It holds 5 reactions and 5 genes.

1. glucokinase
   D-glucopyranose + ATP -> D-glucopyranose 6-phosphate + ADP + H+  (cytosol)
   Genes: UTI89_C2720

2. Phosphoglucomutase
   α-D-glucopyranose 1-phosphate <-> D-glucopyranose 6-phosphate  (cytosol)
   Genes: UTI89_C0693

3. Maltodextrin phosphorylase
   a glycogen + phosphate -> an α-limit dextrin + α-D-glucopyranose 1-phosphate  (cytosol)
   Genes: (UTI89_C3918) or (UTI89_C3937)

4. 4-alpha-glucanotransferase
   an α-limit dextrin -> a debranched α-limit dextrin  (cytosol)
   Genes: UTI89_C3917

5. Maltodextrin phosphorylase
   a debranched α-limit dextrin + phosphate -> α-D-glucopyranose 1-phosphate  (cytosol)
   Genes: (UTI89_C3918) or (UTI89_C3937)

Genes: UTI89_C2720, UTI89_C3918, UTI89_C3937, UTI89_C0693, UTI89_C3917